dTDP-4-O-demethyl-beta-L-noviose biosynthesis in an organism or community that the file does not name
Subsystem of Generated by homology with MetaCyc database (JunGeng/Microbiota-D3), a genome-scale metabolic model of an organism or community that the file does not name. It holds 3 reactions and 3 genes.

reaction | equation | compartment | EC | gene rule | PMID
glucose-1-phosphate thymidylyltransferase;dTDP-glucose pyrophosphorylase | alpha-D-glucopyranose 1-phosphate + H+ + dTTP -> dTDP-alpha-D-glucose + diphosphate | system | 2.7.7.24 | WP_003534178.1 | -
dTDP-glucose 4,6-dehydratase;dTDP-D-glucose 4,6-dehydratase;dTDP-glucose-4,6-dehydratase | dTDP-alpha-D-glucose -> dTDP-4-dehydro-6-deoxy-alpha-D-glucopyranose + H2O | system | 4.2.1.46 | WP_003534182.1 | -
dTDP-4-dehydro-6-deoxy-alpha-D-glucose 3,5-epimerase;dTDP-4-dehydrorhamnose 3,5-epimerase;dTDP-4-keto-6-deoxyglucose 3,5-epimerase;dTDP-4-dehydro-6-deoxy-glucose-3,5-epimerase;dTDP-alpha-L-rhamnose synthase | dTDP-4-dehydro-6-deoxy-alpha-D-glucopyranose -> dTDP-4-dehydro-beta-L-rhamnose | system | 5.1.3.13 | WP_003534184.1 | -

Genes: WP_003534178.1, WP_003534182.1, WP_003534184.1